# RNA degradation - Escherichia coli O45:K1:H7 S88 (ExPEC)
KEGG pathway ecz03018
Organism: Escherichia coli O45:K1:H7 S88 (ExPEC) (Prokaryotes > Bacteria > Enterobacteria > Escherichia)
The steps and any description are KEGG's general ones. This genome's genes are matched to them by orthology.
Class: Genetic Information Processing > Folding, sorting and degradation

Genes:
nudH (ECS88_3125): nucleotide hydrolase [K08311; EC 3.6.1.-]
rne (ECS88_1098): fused ribonucleaseE: endoribonuclease; RNA-binding protein; RNA degradosome binding protein [K08300; EC 3.1.26.12]
rhlB (ECS88_4202): ATP-dependent RNA helicase [K03732; EC 5.6.2.7]
eno (ECS88_3047): enolase [K01689; EC 4.2.1.11]
pnp (ECS88_3548): polynucleotide phosphorylase/polyadenylase [K00962; EC 2.7.7.8]
rhlE (ECS88_0815): RNA helicase [K11927; EC 5.6.2.7]
rnr (ECS88_4765): exoribonuclease R, RNase R [K12573; EC 3.1.13.1]
deaD (ECS88_3546): ATP-dependent RNA helicase [K05592; EC 5.6.2.7]
rho (ECS88_4205): transcription termination factor [K03628]
pfkA (ECS88_4366): 6-phosphofructokinase I [K00850; EC 2.7.1.11]
dnaK (ECS88_0014): chaperone Hsp70, co-chaperone with DnaJ [K04043]
groL (ECS88_4729): Cpn60 chaperonin GroEL, large subunit of GroESL [K04077; EC 5.6.1.7]
hfq (ECS88_4758): HF-I, host factor for RNA phage Q beta replication [K03666]
ppk (ECS88_2673): polyphosphate kinase, component of RNA degradosome [K00937; EC 2.7.4.1]
pcnB (ECS88_0153): poly(A) polymerase I [K00970; EC 2.7.7.19]
